A KEGG organism pathway
Organism: Mesorhizobium sp. M9A.F.Ca.ET.002.03.1.2 (Prokaryotes > Bacteria > Alphaproteobacteria > Mesorhizobium)
Genes are placed on KEGG's reference pathway by orthology. The organism may not use every step.

## Genes
EJ066_05365: RNA pyrophosphohydrolase [K08311; EC 3.6.1.-]
EJ066_23955: phosphopyruvate hydratase [K01689; EC 4.2.1.11]
pnp (EJ066_11065): polyribonucleotide nucleotidyltransferase [K00962; EC 2.7.7.8]
EJ066_24075: DEAD/DEAH box helicase [K11927; EC 5.6.2.7]
rnr (EJ066_22310): ribonuclease R [K12573; EC 3.1.13.1]
EJ066_06830: DEAD/DEAH box helicase [K05592; EC 5.6.2.7]
recQ (EJ066_05510): DNA helicase RecQ [K03654; EC 5.6.2.4]
rho (EJ066_07170): transcription termination factor Rho [K03628]
EJ066_26045: ribonuclease J [K12574; EC 3.1.-.-]
dnaK (EJ066_07865): molecular chaperone DnaK [K04043]
groL (EJ066_14000): chaperonin GroEL [K04077; EC 5.6.1.7]
EJ066_17175: molecular chaperone GroEL [K04077; EC 5.6.1.7]
groL (EJ066_19645): chaperonin GroEL [K04077; EC 5.6.1.7]
groL (EJ066_28070): chaperonin GroEL [K04077; EC 5.6.1.7]
EJ066_23865: RNA chaperone Hfq [K03666]
EJ066_19530: RNA degradosome polyphosphate kinase [K00937; EC 2.7.4.1]
ppk2 (EJ066_11360): polyphosphate kinase 2 [K22468; EC 2.7.4.34]
ppk2 (EJ066_20580): polyphosphate kinase 2 [K22468; EC 2.7.4.34]
EJ066_00990: CCA tRNA nucleotidyltransferase [K00970; EC 2.7.7.19]

This pathway is RNA degradation - Mesorhizobium sp. M9A.F.Ca.ET.002.03.1.2.
KEGG pathway mesm03018
Class: Genetic Information Processing > Folding, sorting and degradation
